Cardiolipin Biosynthesis CL(i-13:0/17:0/17:0/17:0) (SMP0665340)

Organism: Rattus norvegicus
Category: Metabolite Pathway / Metabolic
Propagated by homology from SMP0224829

Summary:
Cardiolipin (CL) is an important component of the inner mitochondrial membrane where it constitutes about 20% of the total lipid composition. It is essential for the optimal function of numerous enzymes that are involved in mitochondrial energy metabolism (Wikipedia). Cardiolipin biosynthesis occurs mainly in the mitochondria, but there also exists an alternative synthesis route for CDP-diacylglycerol that takes place in the endoplasmic reticulum. This second route may supplement this pathway. All membrane-localized enzymes are coloured dark green in the image. First, dihydroxyacetone phosphate (or glycerone phosphate) from glycolysis is used by the cytosolic enzyme glycerol-3-phosphate dehydrogenase [NAD(+)] to synthesize sn-glycerol 3-phosphate. Second, the mitochondrial outer membrane enzyme glycerol-3-phosphate acyltransferase esterifies an acyl-group to the sn-1 position of sn-glycerol 3-phosphate to form 1-acyl-sn-glycerol 3-phosphate (lysophosphatidic acid or LPA). Third, the enzyme 1-acyl-sn-glycerol-3-phosphate acyltransferase converts LPA into phosphatidic acid (PA or 1,2-diacyl-sn-glycerol 3-phosphate) by esterifying an acyl-group to the sn-2 position of the glycerol backbone. PA is then transferred to the inner mitochondrial membrane to continue cardiolipin synthesis. Fourth, magnesium-dependent phosphatidate cytidylyltransferase catalyzes the conversion of PA into CDP-diacylglycerol. Fifth, CDP-diacylglycerol--glycerol-3-phosphate 3-phosphatidyltransferase synthesizes phosphatidylglycerophosphate (PGP). Sixth, phosphatidylglycerophosphatase and protein-tyrosine phosphatase dephosphorylates PGP to form phosphatidylglycerol (PG). Last, cardiolipin synthase catalyzes the synthesis of cardiolipin by transferring a phosphatidyl group from a second CDP-diacylglycerol to PG. It requires a divalent metal cation cofactor.

References:
PMID 15057822, PMID 22673903, PMID 15489334, PMID 15632090